One subsystem of filtered-Reactions.tbl (DriesClose/Validation-PaRMMoSaHN), a genome-scale metabolic model of an organism or community that the file does not name: 8 reactions and 4 genes.

1. ATP:D-glucose 6-phosphotransferase, EC 2.7.1.1, 2.7.1.2
   D-Glucose + ATP → H+ + ADP + D-glucose-6-phosphate  (cytosol)
   Genes: KMAKEL_04470

2. D-glucosamine-6-phosphate aminohydrolase (ketol isomerizing), EC 3.5.99.6, 5.3.1.10
   H2O + D-Glucosamine phosphate → NH3 + D-fructose-6-phosphate  (cytosol)
   Genes: KMAKEL_06950

3. ATP:beta-D-glucose 6-phosphotransferase, EC 2.7.1.1, 2.7.1.2
   beta-D-Glucose + ATP → H+ + ADP + beta-D-Glucose 6-phosphate  (cytosol)
   Genes: KMAKEL_04470

4. N-Acetyl-D-glucosamine 1-phosphate 1,6-phosphomutase, EC 5.4.2.3, 2.7.5.2
   N-Acetyl-D-glucosamine 6-phosphate ⇌ N-Acetyl-D-glucosamine1-phosphate  (cytosol)
   Genes: KMAKEL_12635

5. UTP:N-acetyl-alpha-D-glucosamine-1-phosphate uridylyltransferase, EC 2.7.7.23
   UTP + N-Acetyl-D-glucosamine1-phosphate ⇌ PPi + UDP-N-acetylglucosamine  (cytosol)

6. UDP-N-acetyl-D-glucosamine 4-epimerase, EC 5.1.3.7
   UDP-N-acetylglucosamine ⇌ UDP-N-acetyl-D-galactosamine  (cytosol)
   Genes: KMAKEL_04515

7. D-glucosamine-6-phosphate aminohydrolase (ketol isomerizing), EC 3.5.99.6, 5.3.1.10
   H2O + D-Glucosamine phosphate → NH3 + 6-O-phosphonato-beta-D-fructofuranose  (cytosol)
   Genes: KMAKEL_06950

8. ATP:alpha-D-glucose 6-phosphotransferase, EC 2.7.1.1, 2.7.1.2
   ATP + ALPHA-D-GLUCOSE → H+ + ADP + 6-O-phosphonato-alpha-D-glucopyranose  (cytosol)
   Genes: KMAKEL_04470

Genes: KMAKEL_04470, KMAKEL_04515, KMAKEL_06950, KMAKEL_12635

Subsystem: UDP-N-acetyl-D-galactosamine biosynthesis II